CoA catabolism in Homo sapiens
Subsystem of matlab (sysbiolux/ISB705MetabolicNetworkModeling), a genome-scale metabolic model of Homo sapiens. It holds 3 reactions and 7 genes.

reaction | equation | compartment | EC | gene rule | PMID
LAPCOAl: Lysosomal Acid Phosphorylase (CoA) | H2O + CoA -> Dephospho-CoA + Phosphate | lysosome | - | ACP2 or ACP3 or ACP6 or ACP5 | -
PAN4PP: Phosphatase (Pan4P) | H2O + Pantetheine 4'-phosphate -> Phosphate + Palmityl-CoA | cytosol | 3.1.3.- | - | -
PNTEH: (R)-Pantetheine Amidohydrolase | H2O + Palmityl-CoA -> Pantothenic acid + Cysteamine | cytosol | 3.5.1.92 | (VNN1 and VNN2 and VNN3P) or (VNN1 and VNN2 and VNN3P) or (VNN1 and VNN2 and VNN3P) or (VNN1 and VNN3P and VNN2) or (VNN2 and VNN1 and VNN3P) or (VNN1 and VNN3P and VNN2) | -

Genes: ACP2, ACP3, ACP6, ACP5, VNN1, VNN2, VNN3P